AGORA 1.03 Burkholderia cepacia GG4: Pyrimidine catabolism
Organism: Burkholderia cepacia GG4
14 reactions and 16 genes.

1. Cytosine Deaminase, EC 3.5.4.1
   cytosine + Water + proton => Ammonium + uracil  (cytosol)
   Genes: g.23290.CDS.5243 or g.23290.CDS.4694 or g.23290.CDS.5176

2. Deoxycytidine Deaminase, EC 3.5.4.5
   Deoxycytidine + Water + proton => Deoxyuridine + Ammonium  (cytosol)
   Genes: g.23290.CDS.1085

3. Dihydropyrimidinase (5, 6-Dihydrouracil), EC 3.5.2.2
   5,6-dihydrouracil + Water => N-carbamoyl-beta-alaninate + proton  (cytosol)
   Genes: g.23290.CDS.3160 or g.23290.CDS.4678 or g.23290.CDS.4141 or g.23290.CDS.3999

4. B-Ureidopropionase, EC 3.5.1.6
   N-carbamoyl-beta-alaninate + Water + 2 proton => beta-alanine + carbon dioxide + Ammonium  (cytosol)
   Genes: g.23290.CDS.2350 or g.23290.CDS.4795

5. Dihydropyrimidinase (Dihydrothymine), EC 3.5.2.2
   5,6-dihydrothymine + Water => 3-Ureidoisobutyrate + proton  (cytosol)
   Genes: g.23290.CDS.4678 or g.23290.CDS.3160 or g.23290.CDS.4141 or g.23290.CDS.3999

6. Beta-Ureidopropionase (D-3-Amino-Isobutanoate Forming)
   3-Ureidoisobutyrate + Water + 2 proton => D-3-Amino-isobutanoate + carbon dioxide + Ammonium  (cytosol)
   Genes: g.23290.CDS.2350 or g.23290.CDS.4795

7. DUTP Diphosphatase, EC 3.6.1.-, 3.6.1.23, 3.6.1.9
   dUTP + Water => dUMP + proton + Diphosphate  (cytosol)
   Genes: g.23290.CDS.1611 or (g.23290.CDS.2759 or g.23290.CDS.2870)

8. 5-Nucleotidase (dUMP), EC 3.1.3.5, 3.1.3.89
   dUMP + Water => Deoxyuridine + hydrogenphosphate  (cytosol)
   Genes: g.23290.CDS.5896 or g.23290.CDS.1709

9. 5-Methylcytosine aminohydrolase
   5-Methylcytosine + Water + proton => Ammonium + Thymine  (cytosol)
   Genes: g.23290.CDS.5243 or g.23290.CDS.5176 or g.23290.CDS.4694

10. 5-Nucleotidase (CMP), EC 3.1.3.5, 3.1.3.91
   CMP + Water => Cytidine + hydrogenphosphate  (cytosol)

11. Cytidine Deaminase, EC 3.5.4.5
   Cytidine + Water + proton => Ammonium + Uridine  (cytosol)
   Genes: g.23290.CDS.1085

12. 5-Nucleotidase (dTMP), EC 3.1.3.35, 3.1.3.5, 3.1.3.89
   dTMP + Water => hydrogenphosphate + Thymidine  (cytosol)

13. P1,P4-Bis(5-nucleosyl)-tetraphosphate nucleotidohydrolase
   Water + P1,P4-Bis(5-uridyl) tetraphosphate; UppppU <=> 2 proton + UMP + UTP  (cytosol)
   Genes: g.23290.CDS.5981

14. 5-Nucleotidase (UMP), EC 3.1.3.5
   Water + UMP => hydrogenphosphate + Uridine  (cytosol)

Genes: g.23290.CDS.2350, g.23290.CDS.4795, g.23290.CDS.5243, g.23290.CDS.4694, g.23290.CDS.5176, g.23290.CDS.1085, g.23290.CDS.3160, g.23290.CDS.4678, g.23290.CDS.4141, g.23290.CDS.3999, g.23290.CDS.1611, g.23290.CDS.2759, g.23290.CDS.2870, g.23290.CDS.5896, g.23290.CDS.1709, g.23290.CDS.5981